One subsystem of SRR9206141.asm1 (Gibbons-Lab/2021_microbiome_course_data), a genome-scale metabolic model of an organism or community that the file does not name: 5 reactions and 4 genes.
The model file names no subsystems; reactions are grouped by the subsystem or pathway that their identifiers have in BiGG, VMH, KEGG or MetaCyc, so a group may be only a fragment of its pathway.

reaction | equation | compartment | EC | gene rule | PMID
Galactose-6-phosphate isomerase | D-Galactose 6-phosphate <=> D-Tagatose 6-phosphate | cytosol | - | - | -
CT6PT | CTP + D-Tagatose 6-phosphate => CDP + H+ + D-Tagatose 1,6-biphosphate | cytosol | - | k141_131_12 | -
UT6PT | D-Tagatose 6-phosphate + UTP => H+ + D-Tagatose 1,6-biphosphate + UDP | cytosol | - | k141_131_12 | -
Aldose 1-epimerase (galactose) | Beta D-Galactose => D-Galactose | cytosol | 5.1.3.3 | k141_123_32 or k141_65_253 | -
Raffinose galactohydrolase | H2O + Raffinose => D-Galactose + Sucrose | cytosol | 3.2.1.22 | k141_71_25 | -

Subsystem: Galactose metabolism